A KEGG organism pathway
Organism: Leptospira mgodei (Prokaryotes > Bacteria > Spirochaetota > Leptospira)
Derived from the reference map by orthology, which does not show that the pathway is active here.
Only part of this genome's gene assignments is listed here.

Reactions:
* Palmitoyl-CoA => trans-Hexadec-2-enoyl-CoA. Palmitoyl-CoA + FAD <=> trans-Hexadec-2-enoyl-CoA + FADH2 (R01279, EC 1.3.8.7). Catalysed by acyl-CoA dehydrogenase: AB3N62_16765.
* Tetradecanoyl-CoA => trans-Tetradec-2-enoyl-CoA. Tetradecanoyl-CoA + FAD <=> trans-Tetradec-2-enoyl-CoA + FADH2 (R03990, EC 1.3.8.7). Catalysed by acyl-CoA dehydrogenase: AB3N62_16765.
* Lauroyl-CoA => 2-trans-Dodecenoyl-CoA. Lauroyl-CoA + FAD <=> 2-trans-Dodecenoyl-CoA + FADH2 (R03857, EC 1.3.8.7). Catalysed by acyl-CoA dehydrogenase: AB3N62_16765.
* Decanoyl-CoA => trans-Dec-2-enoyl-CoA. Decanoyl-CoA + FAD <=> trans-Dec-2-enoyl-CoA + FADH2 (R04754, EC 1.3.8.7). Catalysed by acyl-CoA dehydrogenase: AB3N62_16765.
* Octanoyl-CoA => trans-Oct-2-enoyl-CoA. Octanoyl-CoA + FAD <=> trans-Oct-2-enoyl-CoA + FADH2 (R03777, EC 1.3.8.7). Catalysed by acyl-CoA dehydrogenase: AB3N62_16765.
* Hexanoyl-CoA => trans-Hex-2-enoyl-CoA. Hexanoyl-CoA + FAD <=> trans-Hex-2-enoyl-CoA + FADH2 (R04751, EC 1.3.8.7). Catalysed by acyl-CoA dehydrogenase: AB3N62_16765.
* 3-Oxohexanoyl-CoA <=> Butanoyl-CoA + Acetyl-CoA. Acetyl-CoA + Butanoyl-CoA <=> CoA + 3-Oxohexanoyl-CoA (R01177, EC 2.3.1.9). Catalysed by acetyl-CoA C-acetyltransferase: AB3N62_17085.
* Butanoyl-CoA <=> Crotonoyl-CoA. Butanoyl-CoA + FAD <=> FADH2 + Crotonoyl-CoA (R01175, EC 1.3.8.7). Catalysed by acyl-CoA dehydrogenase: AB3N62_16765.
* Acetoacetyl-CoA <=> Acetyl-CoA. 2 Acetyl-CoA <=> CoA + Acetoacetyl-CoA (R00238, EC 2.3.1.9). Catalysed by acetyl-CoA C-acetyltransferase: AB3N62_17085.
* Hexadecanoic acid => Palmitoyl-CoA. ATP + Hexadecanoic acid + CoA <=> AMP + Palmitoyl-CoA + Diphosphate (R01280, EC 6.2.1.3). Catalysed by long-chain-fatty-acid---CoA ligase: AB3N62_14340.

The pathway described above: Fatty acid metabolism - Leptospira mgodei
KEGG pathway lmgo01212
Class: Pathway map

Modules complete in this genome:
* beta-Oxidation, acyl-CoA synthesis (M00086)
